# Biosynthesis of cofactors - Listeria monocytogenes La111 (serotype 1/2a)
KEGG pathway lmoe01240
Organism: Listeria monocytogenes La111 (serotype 1/2a) (Prokaryotes > Bacteria > Bacilli > Listeria)
Derived from the reference map by orthology, which does not show that the pathway is active here.
Class: Pathway map

## Menaquinone biosynthesis, chorismate (+ polyprenyl-PP) => menaquinol (module M00116, complete in this genome)
1) Chorismate <=> Isochorismate (R01717, EC 5.4.4.2). Catalysed by menaquinone-specific isochorismate synthase: BN418_1985.
2) Isochorismate => 2-Succinyl-5-enolpyruvyl-6-hydroxy-3-cyclohexene-1-carboxylate. Isochorismate + 2-Oxoglutarate <=> 2-Succinyl-5-enolpyruvyl-6-hydroxy-3-cyclohexene-1-carboxylate + CO2 (R08165, EC 2.2.1.9). Catalysed by 2-succinyl-5-enolpyruvyl-6-hydroxy-3-cyclohexene-1-carboxylate synthase: BN418_1982.
3) 2-Succinyl-5-enolpyruvyl-6-hydroxy-3-cyclohexene-1-carboxylate => (1R,6R)-6-Hydroxy-2-succinylcyclohexa-2,4-diene-1-carboxylate. 2-Succinyl-5-enolpyruvyl-6-hydroxy-3-cyclohexene-1-carboxylate <=> (1R,6R)-6-Hydroxy-2-succinylcyclohexa-2,4-diene-1-carboxylate + Pyruvate (R08166, EC 4.2.99.20). Catalysed by 2-succinyl-6-hydroxy-2,4-cyclohexadiene-1-carboxylate synthase: BN418_1981.
4) (1R,6R)-6-Hydroxy-2-succinylcyclohexa-2,4-diene-1-carboxylate => 2-Succinylbenzoate. 2-Succinylbenzoate + H2O <=> (1R,6R)-6-Hydroxy-2-succinylcyclohexa-2,4-diene-1-carboxylate (R04031, EC 4.2.1.113). Catalysed by o-succinylbenzoate synthase: BN418_2980.
5) 2-Succinylbenzoate => 2-Succinylbenzoyl-CoA. ATP + 2-Succinylbenzoate + CoA <=> AMP + Diphosphate + 2-Succinylbenzoyl-CoA (R04030, EC 6.2.1.26). Catalysed by o-succinylbenzoate---CoA ligase: BN418_1978.
6) 2-Succinylbenzoyl-CoA => 1,4-Dihydroxy-2-naphthoyl-CoA. 2-Succinylbenzoyl-CoA <=> 1,4-Dihydroxy-2-naphthoyl-CoA + H2O (R07263, EC 4.1.3.36). Catalysed by naphthoate synthase: BN418_1979.
7) 1,4-Dihydroxy-2-naphthoyl-CoA => 1,4-Dihydroxy-2-naphthoate. 1,4-Dihydroxy-2-naphthoyl-CoA + H2O <=> 1,4-Dihydroxy-2-naphthoate + CoA (R07262, EC 3.1.2.28). Catalysed by 1,4-dihydroxy-2-naphthoyl-CoA hydrolase: BN418_2832.
8) 1,4-Dihydroxy-2-naphthoate + all-trans-Polyprenyl diphosphate => Demethylmenaquinol. all-trans-Polyprenyl diphosphate + 1,4-Dihydroxy-2-naphthoate <=> Demethylmenaquinol + Diphosphate + CO2 (R10757, EC 2.5.1.74). Catalysed by 1,4-dihydroxy-2-naphthoate polyprenyltransferase: BN418_1986.
9) Demethylmenaquinol => Menaquinol. Demethylmenaquinol + S-Adenosyl-L-methionine <=> Menaquinol + S-Adenosyl-L-homocysteine (R09736, EC 2.1.1.163). Catalysed by demethylmenaquinone methyltransferase / 2-methoxy-6-polyprenyl-1,4-benzoquinol methylase: BN418_2320.

## Pyrimidine ribonucleotide biosynthesis, UMP => UDP/UTP,CDP/CTP (module M00052, complete in this genome)
1) UMP <=> UDP. ATP + UMP <=> ADP + UDP (R00158, EC 2.7.4.22). Catalysed by uridylate kinase: BN418_1549.
2) UDP <=> UTP. ATP + UDP <=> ADP + UTP (R00156, EC 2.7.4.6). Catalysed by nucleoside-diphosphate kinase: BN418_2317.
3) UTP => CTP. ATP + UTP + Ammonia <=> ADP + Orthophosphate + CTP (R00571, EC 6.3.4.2). Catalysed by CTP synthase: BN418_3027. Alternatively: ATP + UTP + L-Glutamine + H2O <=> ADP + Orthophosphate + CTP + L-Glutamate (R00573, EC 6.3.4.2). Catalysed by CTP synthase: BN418_3027.
4) CTP <=> CDP. ATP + CDP <=> ADP + CTP (R00570, EC 2.7.4.6). Catalysed by nucleoside-diphosphate kinase: BN418_2317.

## Coenzyme A biosynthesis, pantothenate => CoA (module M00120, complete in this genome)
1) Pantothenate => D-4'-Phosphopantothenate. ATP + Pantothenate <=> ADP + D-4'-Phosphopantothenate (R03018, EC 2.7.1.33). Catalysed by type I pantothenate kinase: BN418_1122; type III pantothenate kinase: BN418_0233.
2) D-4'-Phosphopantothenate => (R)-4'-Phosphopantothenoyl-L-cysteine. CTP + D-4'-Phosphopantothenate + L-Cysteine <=> CMP + Diphosphate + (R)-4'-Phosphopantothenoyl-L-cysteine (R04231, EC 6.3.2.5). Catalysed by phosphopantothenoylcysteine decarboxylase / phosphopantothenate---cysteine ligase: BN418_2196.
3) (R)-4'-Phosphopantothenoyl-L-cysteine => Pantetheine 4'-phosphate. (R)-4'-Phosphopantothenoyl-L-cysteine <=> Pantetheine 4'-phosphate + CO2 (R03269, EC 4.1.1.36). Catalysed by phosphopantothenoylcysteine decarboxylase: BN418_2197; phosphopantothenoylcysteine decarboxylase / phosphopantothenate---cysteine ligase: BN418_2196.
4) Pantetheine 4'-phosphate => Dephospho-CoA. ATP + Pantetheine 4'-phosphate <=> Diphosphate + Dephospho-CoA (R03035, EC 2.7.7.3). Catalysed by pantetheine-phosphate adenylyltransferase: BN418_2468.
5) Dephospho-CoA => CoA. ATP + Dephospho-CoA <=> ADP + CoA (R00130, EC 2.7.1.24). Catalysed by dephospho-CoA kinase: BN418_1828.

## Molybdenum cofactor biosynthesis, GTP => molybdenum cofactor (module M00880, complete in this genome)
1) GTP => (8S)-3',8-Cyclo-7,8-dihydroguanosine 5'-triphosphate. GTP + S-Adenosyl-L-methionine + Reduced acceptor <=> (8S)-3',8-Cyclo-7,8-dihydroguanosine 5'-triphosphate + 5'-Deoxyadenosine + L-Methionine + Acceptor (R09394, EC 4.1.99.22). Catalysed by GTP 3',8-cyclase: BN418_1263.
2) (8S)-3',8-Cyclo-7,8-dihydroguanosine 5'-triphosphate => Precursor Z. (8S)-3',8-Cyclo-7,8-dihydroguanosine 5'-triphosphate + H2O <=> Precursor Z + Diphosphate (R11372, EC 4.6.1.17). Catalysed by cyclic pyranopterin monophosphate synthase: BN418_1262.
3) Precursor Z => Molybdopterin. Precursor Z + 2 Thiocarboxy-[sulfur-carrier protein] <=> Molybdopterin + 2 Sulfur-carrier protein (R09395, EC 2.8.1.12). Catalysed by molybdopterin synthase catalytic subunit: BN418_1259.
4) Molybdopterin => Adenylated molybdopterin. ATP + Molybdopterin <=> Diphosphate + Adenylated molybdopterin (R09726, EC 2.7.7.75). Catalysed by molybdopterin adenylyltransferase: BN418_1265.
5) Adenylated molybdopterin => Molybdoenzyme molybdenum cofactor. Adenylated molybdopterin + Molybdate <=> Molybdoenzyme molybdenum cofactor + AMP + H2O (R09735, EC 2.10.1.1). Catalysed by molybdopterin molybdotransferase: BN418_1257.

## Adenine ribonucleotide biosynthesis, IMP => ADP,ATP (module M00049, complete in this genome)
1) IMP => N6-(1,2-Dicarboxyethyl)-AMP. GTP + IMP + L-Aspartate <=> GDP + Orthophosphate + N6-(1,2-Dicarboxyethyl)-AMP (R01135, EC 6.3.4.4). Catalysed by adenylosuccinate synthase: BN418_0059.
2) N6-(1,2-Dicarboxyethyl)-AMP => AMP. N6-(1,2-Dicarboxyethyl)-AMP <=> Fumarate + AMP (R01083, EC 4.3.2.2). Catalysed by adenylosuccinate lyase: BN418_2129.
3) AMP => ADP. ATP + AMP <=> 2 ADP (R00127, EC 2.7.4.3). Catalysed by adenylate kinase: BN418_3092.
4) ADP => ATP. ATP + NDP <=> ADP + Nucleoside triphosphate (R00331, EC 2.7.4.6). Catalysed by nucleoside-diphosphate kinase: BN418_2317.

## C1-unit interconversion, prokaryotes (module M00140, complete in this genome)
1) Tetrahydrofolate => 5,10-Methylenetetrahydrofolate. 5,10-Methylenetetrahydrofolate + Glycine + H2O <=> Tetrahydrofolate + L-Serine (R00945, EC 2.1.2.1). Catalysed by glycine hydroxymethyltransferase: BN418_3004.
2) 5,10-Methylenetetrahydrofolate <=> 5,10-Methenyltetrahydrofolate. 5,10-Methylenetetrahydrofolate + NADP+ <=> 5,10-Methenyltetrahydrofolate + NADPH (R01220, EC 1.5.1.5). Catalysed by methylenetetrahydrofolate dehydrogenase (NADP+) / methenyltetrahydrofolate cyclohydrolase: BN418_1599.
3) 5,10-Methenyltetrahydrofolate <=> 10-Formyltetrahydrofolate. 5,10-Methenyltetrahydrofolate + H2O <=> 10-Formyltetrahydrofolate + H+ (R01655, EC 3.5.4.9). Catalysed by methylenetetrahydrofolate dehydrogenase (NADP+) / methenyltetrahydrofolate cyclohydrolase: BN418_1599.
4) 10-Formyltetrahydrofolate => Tetrahydrofolate. Tetrahydrofolate + Formate + ATP <=> ADP + Orthophosphate + 10-Formyltetrahydrofolate (R00943, EC 6.3.4.3). Catalysed by formate--tetrahydrofolate ligase: BN418_2258.

## Cobalamin biosynthesis, anaerobic, uroporphyrinogen III => sirohydrochlorin => cobyrinate a,c-diamide (module M00924, partly present)
1) Uroporphyrinogen III => Precorrin 2. 2 S-Adenosyl-L-methionine + Uroporphyrinogen III <=> 2 S-Adenosyl-L-homocysteine + Precorrin 2 (R03194, EC 2.1.1.107). Catalysed by uroporphyrinogen III methyltransferase / synthase: BN418_1412.
2) Precorrin 2 => Sirohydrochlorin. Precorrin 2 + NAD+ <=> Sirohydrochlorin + NADH + H+ (R03947, EC 1.3.1.76). Catalysed by precorrin-2 dehydrogenase: BN418_1341.
3) Sirohydrochlorin => Cobalt-sirohydrochlorin. Sirohydrochlorin + Cobalt ion <=> Cobalt-sirohydrochlorin + 2 H+ (R05807, EC 4.99.1.3). Catalysed by sirohydrochlorin cobaltochelatase: BN418_1413.
4) Cobalt-sirohydrochlorin => Cobalt-factor III. Cobalt-sirohydrochlorin + S-Adenosyl-L-methionine <=> Cobalt-factor III + S-Adenosyl-L-homocysteine (R05808, EC 2.1.1.151). Catalysed by precorrin-2/cobalt-factor-2 C20-methyltransferase: BN418_1414.
5) Cobalt-factor III => Cobalt-precorrin 4. S-Adenosyl-L-methionine + Cobalt-factor III + Reduced acceptor <=> S-Adenosyl-L-homocysteine + Cobalt-precorrin 4 + Acceptor (R11580, EC 2.1.1.272). Catalysed by precorrin-3B C17-methyltransferase / cobalt-factor III methyltransferase: BN418_1408.
6) Cobalt-precorrin 4 => Cobalt-precorrin 5A. Cobalt-precorrin 4 + S-Adenosyl-L-methionine <=> Cobalt-precorrin 5A + S-Adenosyl-L-homocysteine (R05810, EC 2.1.1.271). Catalysed by precorrin-4/cobalt-precorrin-4 C11-methyltransferase: BN418_1405.
7) Cobalt-precorrin 5A => Cobalt-precorrin 5B. Cobalt-precorrin 5A + H2O <=> Cobalt-precorrin 5B + Acetaldehyde (R07772, EC 3.7.1.12). Catalysed by cobalt-precorrin 5A hydrolase: BN418_1406, BN418_1407.
8) Cobalt-precorrin 5B => Cobalt-precorrin 6. Cobalt-precorrin 5B + S-Adenosyl-L-methionine <=> Cobalt-precorrin 6 + S-Adenosyl-L-homocysteine (R07773, EC 2.1.1.195). Catalysed by cobalt-precorrin-5B (C1)-methyltransferase: BN418_1402.
9) Cobalt-precorrin 6 => Cobalt-dihydro-precorrin 6. Cobalt-precorrin 6 + NADH + H+ <=> Cobalt-dihydro-precorrin 6 + NAD+ (R05812, EC 1.3.1.106). Catalysed by precorrin-6A/cobalt-precorrin-6A reductase: BN418_1411.
10) Cobalt-dihydro-precorrin 6 => Cobalt-precorrin 7. Cobalt-dihydro-precorrin 6 + S-Adenosyl-L-methionine <=> Cobalt-precorrin 7 + S-Adenosyl-L-homocysteine + CO2 (R07774, EC 2.1.1.196). Catalysed by cobalt-precorrin-6B (C15)-methyltransferase: BN418_1404.
11) Cobalt-precorrin 7 => Cobalt-precorrin 8. Cobalt-precorrin 7 + S-Adenosyl-L-methionine <=> Cobalt-precorrin 8 + S-Adenosyl-L-homocysteine (R07775, EC 2.1.1.289). Catalysed by cobalt-precorrin-7 (C5)-methyltransferase: BN418_1403.
12) Cobalt-precorrin 8 <=> Cobyrinate (R05814, EC 5.4.99.60). Catalysed by precorrin-8X/cobalt-precorrin-8 methylmutase: BN418_1401.
13) Cobyrinate => Cob(II)yrinate a,c diamide. Reaction R05815. No gene is listed for this step.

## Heme biosynthesis, plants and bacteria, glutamate => heme (module M00121, partly present)
1) L-Glutamate => L-Glutamyl-tRNA(Glu). tRNA(Glu) + L-Glutamate + ATP <=> L-Glutamyl-tRNA(Glu) + Diphosphate + AMP (R05578, EC 6.1.1.24). Catalysed by nondiscriminating glutamyl-tRNA synthetase: BN418_0264.
2) L-Glutamyl-tRNA(Glu) => (S)-4-Amino-5-oxopentanoate. L-Glutamyl-tRNA(Glu) + NADPH + H+ <=> (S)-4-Amino-5-oxopentanoate + tRNA(Glu) + NADP+ (R04109, EC 1.2.1.70). Catalysed by glutamyl-tRNA reductase: BN418_1820.
3) (S)-4-Amino-5-oxopentanoate => 5-Aminolevulinate. 5-Aminolevulinate <=> (S)-4-Amino-5-oxopentanoate (R02272, EC 5.4.3.8). Catalysed by glutamate-1-semialdehyde 2,1-aminomutase: BN418_1816, BN418_2018.
4) 5-Aminolevulinate => Porphobilinogen. 2 5-Aminolevulinate <=> Porphobilinogen + 2 H2O (R00036, EC 4.2.1.24). Catalysed by porphobilinogen synthase: BN418_1817.
5) Porphobilinogen => Hydroxymethylbilane. 4 Porphobilinogen + H2O <=> Hydroxymethylbilane + 4 Ammonia (R00084, EC 2.5.1.61). Catalysed by hydroxymethylbilane synthase: BN418_1819.
6) Hydroxymethylbilane => Uroporphyrinogen III. Hydroxymethylbilane <=> Uroporphyrinogen III + H2O (R03165, EC 4.2.1.75). Catalysed by uroporphyrinogen-III synthase: BN418_1818; uroporphyrinogen III methyltransferase / synthase: BN418_1412.
7) Uroporphyrinogen III => Coproporphyrinogen III. Uroporphyrinogen III <=> Coproporphyrinogen III + 4 CO2 (R03197, EC 4.1.1.37). Catalysed by uroporphyrinogen decarboxylase: BN418_2662.
8) Coproporphyrinogen III => Protoporphyrinogen IX. Reaction R03220 or R06895. No gene is listed for this step.
9) Protoporphyrinogen IX => Protoporphyrin. Reaction R03222 or R09489 or R12605. No gene is listed for this step.
10) Protoporphyrin => Heme. Protoporphyrin + Fe2+ <=> Heme + 2 H+ (R00310, EC 4.98.1.1). Catalysed by protoporphyrin/coproporphyrin ferrochelatase: BN418_2661.

## Pimeloyl-ACP biosynthesis, BioC-BioH pathway, malonyl-ACP => pimeloyl-ACP (module M00572, partly present)
1) Malonyl-[acyl-carrier protein] => Malonyl-[acp] methyl ester. Reaction R09543. No gene is listed for this step.
2) Malonyl-[acp] methyl ester => 3-Ketoglutaryl-[acp] methyl ester. Malonyl-[acp] methyl ester + Malonyl-[acyl-carrier protein] <=> 3-Ketoglutaryl-[acp] methyl ester + CO2 + Acyl-carrier protein (R10115, EC 2.3.1.179). Catalysed by 3-oxoacyl-[acyl-carrier-protein] synthase II: BN418_2651.
3) 3-Ketoglutaryl-[acp] methyl ester => 3-Hydroxyglutaryl-[acp] methyl ester. 3-Ketoglutaryl-[acp] methyl ester + NADPH + H+ <=> 3-Hydroxyglutaryl-[acp] methyl ester + NADP+ (R10116, EC 1.1.1.100). Catalysed by 3-oxoacyl-[acyl-carrier protein] reductase: BN418_1639, BN418_2172.
4) 3-Hydroxyglutaryl-[acp] methyl ester => Enoylglutaryl-[acp] methyl ester. 3-Hydroxyglutaryl-[acp] methyl ester <=> Enoylglutaryl-[acp] methyl ester + H2O (R10117, EC 4.2.1.59). Catalysed by 3-hydroxyacyl-[acyl-carrier-protein] dehydratase: BN418_2985.
5) Enoylglutaryl-[acp] methyl ester => Glutaryl-[acp] methyl ester. Enoylglutaryl-[acp] methyl ester + NADPH + H+ <=> Glutaryl-[acp] methyl ester + NADP+ (R10118, EC 1.3.1.10). Catalysed by enoyl-[acyl-carrier protein] reductase I: BN418_1176.
6) Glutaryl-[acp] methyl ester => 3-Ketopimeloyl-[acp] methyl ester. Glutaryl-[acp] methyl ester + Malonyl-[acyl-carrier protein] <=> 3-Ketopimeloyl-[acp] methyl ester + CO2 + Acyl-carrier protein (R10119, EC 2.3.1.179). Catalysed by 3-oxoacyl-[acyl-carrier-protein] synthase II: BN418_2651.
7) 3-Ketopimeloyl-[acp] methyl ester => 3-Hydroxypimeloyl-[acp] methyl ester. 3-Ketopimeloyl-[acp] methyl ester + NADPH + H+ <=> 3-Hydroxypimeloyl-[acp] methyl ester + NADP+ (R10120, EC 1.1.1.100). Catalysed by 3-oxoacyl-[acyl-carrier protein] reductase: BN418_1639, BN418_2172.
8) 3-Hydroxypimeloyl-[acp] methyl ester => Enoylpimeloyl-[acp] methyl ester. 3-Hydroxypimeloyl-[acp] methyl ester <=> Enoylpimeloyl-[acp] methyl ester + H2O (R10121, EC 4.2.1.59). Catalysed by 3-hydroxyacyl-[acyl-carrier-protein] dehydratase: BN418_2985.
9) Enoylpimeloyl-[acp] methyl ester => Pimeloyl-[acyl-carrier protein] methyl ester. Enoylpimeloyl-[acp] methyl ester + NADPH + H+ <=> Pimeloyl-[acyl-carrier protein] methyl ester + NADP+ (R10122, EC 1.3.1.10). Catalysed by enoyl-[acyl-carrier protein] reductase I: BN418_1176.
10) Pimeloyl-[acyl-carrier protein] methyl ester => Pimeloyl-[acyl-carrier protein]. Reaction R09725. No gene is listed for this step.

## Heme biosynthesis, bacteria, glutamyl-tRNA => coproporphyrin III => heme (module M00926, partly present)
1) L-Glutamyl-tRNA(Glu) => (S)-4-Amino-5-oxopentanoate. Reaction R04109 (BN418_1820), as in step 2 of module M00121.
2) (S)-4-Amino-5-oxopentanoate => 5-Aminolevulinate. Reaction R02272 (BN418_1816, BN418_2018), as in step 3 of module M00121.
3) 5-Aminolevulinate => Porphobilinogen. Reaction R00036 (BN418_1817), as in step 4 of module M00121.
4) Porphobilinogen => Hydroxymethylbilane. Reaction R00084 (BN418_1819), as in step 5 of module M00121.
5) Hydroxymethylbilane => Uroporphyrinogen III. Reaction R03165 (BN418_1818, BN418_1412), as in step 6 of module M00121.
6) Uroporphyrinogen III => Coproporphyrinogen III. Reaction R03197 (BN418_2662), as in step 7 of module M00121.
7) Coproporphyrinogen III => Coproporphyrin III. Reaction R04178. No gene is listed for this step.
8) Coproporphyrin III => Fe-coproporphyrin III. Fe-coproporphyrin III + 2 H+ <=> Coproporphyrin III + Fe2+ (R11329, EC 4.99.1.9). Catalysed by protoporphyrin/coproporphyrin ferrochelatase: BN418_2661.
9) Fe-coproporphyrin III => Heme. Fe-coproporphyrin III + 2 Hydrogen peroxide <=> Heme + 2 CO2 + 4 H2O (R11522, EC 1.3.98.5). Catalysed by hydrogen peroxide-dependent heme synthase: BN418_2544.

## Cobalamin biosynthesis, cobyrinate a,c-diamide => cobalamin (module M00122, partly present)
1) Cob(II)yrinate a,c diamide => Adenosyl cobyrinate a,c diamide. 2 ATP + 2 Cob(II)yrinate a,c diamide + [Reduced NADPH---hemoprotein reductase] <=> 2 Triphosphate + 2 Adenosyl cobyrinate a,c diamide + [Oxidized NADPH---hemoprotein reductase] (R12184, EC 2.5.1.17). Catalysed by cob(I)alamin adenosyltransferase: BN418_1422.
2) Adenosyl cobyrinate a,c diamide => Adenosyl cobyrinate hexaamide. Reaction R05225. No gene is listed for this step.
3) Adenosyl cobyrinate hexaamide => Adenosyl cobinamide. Reaction R07302. No gene is listed for this step.
4) Adenosyl cobinamide => Adenosyl cobinamide phosphate. Adenosyl cobinamide + ATP <=> Adenosyl cobinamide phosphate + ADP (R05221, EC 2.7.1.156). Catalysed by adenosylcobinamide kinase / adenosylcobinamide-phosphate guanylyltransferase: BN418_1347. Alternatively: Adenosyl cobinamide + GTP <=> Adenosyl cobinamide phosphate + GDP (R06558, EC 2.7.1.156). Catalysed by adenosylcobinamide kinase / adenosylcobinamide-phosphate guanylyltransferase: BN418_1347.
5) Adenosyl cobinamide phosphate => Adenosine-GDP-cobinamide. Adenosyl cobinamide phosphate + GTP <=> Adenosine-GDP-cobinamide + Diphosphate (R05222, EC 2.7.7.62). Catalysed by adenosylcobinamide kinase / adenosylcobinamide-phosphate guanylyltransferase: BN418_1347.
6) New starting compound: Dimethylbenzimidazole => N1-(5-Phospho-alpha-D-ribosyl)-5,6-dimethylbenzimidazole. Reaction R04148. No gene is listed for this step.
7) N1-(5-Phospho-alpha-D-ribosyl)-5,6-dimethylbenzimidazole => alpha-Ribazole. N1-(5-Phospho-alpha-D-ribosyl)-5,6-dimethylbenzimidazole + H2O <=> alpha-Ribazole + Orthophosphate (R04594, EC 3.1.3.73). Catalysed by alpha-ribazole phosphatase: BN418_1349.
8) Adenosine-GDP-cobinamide + alpha-Ribazole => Cobamide coenzyme. Cobamide coenzyme + GMP <=> Adenosine-GDP-cobinamide + alpha-Ribazole (R05223, EC 2.7.8.26). Catalysed by adenosylcobinamide-GDP ribazoletransferase: BN418_1348.

## Cobalamin biosynthesis, aerobic, uroporphyrinogen III => precorrin 2 => cobyrinate a,c-diamide (module M00925, partly present)
1) Uroporphyrinogen III => Precorrin 2. Reaction R03194 (BN418_1412), as in step 1 of module M00924.
2) Precorrin 2 => Precorrin 3A. S-Adenosyl-L-methionine + Precorrin 2 <=> S-Adenosyl-L-homocysteine + Precorrin 3A + H+ (R03948, EC 2.1.1.130). Catalysed by precorrin-2/cobalt-factor-2 C20-methyltransferase: BN418_1414.
3) Precorrin 3A => Precorrin 3B. Reaction R05217. No gene is listed for this step.
4) Precorrin 3B => Precorrin 4. S-Adenosyl-L-methionine + Precorrin 3B <=> S-Adenosyl-L-homocysteine + Precorrin 4 (R05180, EC 2.1.1.131). Catalysed by precorrin-3B C17-methyltransferase / cobalt-factor III methyltransferase: BN418_1408.
5) Precorrin 4 => Precorrin 5. S-Adenosyl-L-methionine + Precorrin 4 <=> S-Adenosyl-L-homocysteine + Precorrin 5 (R05181, EC 2.1.1.133). Catalysed by precorrin-4/cobalt-precorrin-4 C11-methyltransferase: BN418_1405.
6) Precorrin 5 => Precorrin 6X. Reaction R05219. No gene is listed for this step.
7) Precorrin 6X => Precorrin 6Y. Precorrin 6Y + NADP+ <=> Precorrin 6X + NADPH + H+ (R05150, EC 1.3.1.54). Catalysed by precorrin-6A/cobalt-precorrin-6A reductase: BN418_1411.
8) Precorrin 6Y => Precorrin 8X. Reaction R05149. No gene is listed for this step.
9) Precorrin 8X <=> Hydrogenobyrinate (R05177, EC 5.4.99.61). Catalysed by precorrin-8X/cobalt-precorrin-8 methylmutase: BN418_1401.
10) Hydrogenobyrinate => Hydrogenobyrinate a,c diamide. Reaction R05224. No gene is listed for this step.
11) Hydrogenobyrinate a,c diamide => Cob(II)yrinate a,c diamide. Reaction R05227. No gene is listed for this step.

## De novo pyrimidine biosynthesis, glutamine (+ PRPP) => UMP (module M00051, partly present)
1) L-Glutamine => Carbamoyl phosphate. 2 ATP + L-Glutamine + HCO3- + H2O <=> 2 ADP + Orthophosphate + L-Glutamate + Carbamoyl phosphate (R00575, EC 6.3.5.5). Catalysed by carbamoyl-phosphate synthase large subunit: BN418_2207; carbamoyl-phosphate synthase small subunit: BN418_2208.
2) Carbamoyl phosphate => N-Carbamoyl-L-aspartate. Reaction R01397. No gene is listed for this step.
3) N-Carbamoyl-L-aspartate => (S)-Dihydroorotate. (S)-Dihydroorotate + H2O <=> N-Carbamoyl-L-aspartate (R01993, EC 3.5.2.3). Catalysed by dihydroorotase: BN418_2209.
4) (S)-Dihydroorotate => Orotate. (S)-Dihydroorotate + NAD+ <=> Orotate + H+ + NADH (R01869, EC 1.3.1.14). Catalysed by dihydroorotate dehydrogenase electron transfer subunit: BN418_2206; dihydroorotate dehydrogenase (NAD+) catalytic subunit: BN418_2205.
5) Orotate + 5-Phospho-alpha-D-ribose 1-diphosphate => Orotidine 5'-phosphate. Orotidine 5'-phosphate + Diphosphate <=> Orotate + 5-Phospho-alpha-D-ribose 1-diphosphate (R01870, EC 2.4.2.10). Catalysed by orotate phosphoribosyltransferase: BN418_2203.
6) Orotidine 5'-phosphate => UMP. Orotidine 5'-phosphate <=> UMP + CO2 (R00965, EC 4.1.1.23). Catalysed by orotidine-5'-phosphate decarboxylase: BN418_2204.

## NAD biosynthesis, aspartate => quinolinate => NAD (module M00115, partly present)
1) L-Aspartate => Iminoaspartate. Reaction R00481 or R07410 or R07407. No gene is listed for this step.
2) Iminoaspartate => Quinolinate. Quinolinate + 2 H2O + Orthophosphate <=> Iminoaspartate + Glycerone phosphate (R04292, EC 2.5.1.72). Catalysed by quinolinate synthase: BN418_2441.
3) Quinolinate => Nicotinate D-ribonucleotide. Nicotinate D-ribonucleotide + Diphosphate + CO2 <=> Quinolinate + 5-Phospho-alpha-D-ribose 1-diphosphate (R03348, EC 2.4.2.19). Catalysed by nicotinate-nucleotide pyrophosphorylase (carboxylating): BN418_2438.
4) Nicotinate D-ribonucleotide => Deamino-NAD+. ATP + Nicotinate D-ribonucleotide <=> Diphosphate + Deamino-NAD+ (R03005, EC 2.7.7.18). Catalysed by nicotinate-nucleotide adenylyltransferase: BN418_1749.
5) Deamino-NAD+ => NAD+. ATP + Deamino-NAD+ + Ammonia <=> AMP + Diphosphate + NAD+ (R00189, EC 6.3.1.5). Catalysed by NAD+ synthase: BN418_1313.

## Pantothenate biosynthesis, valine/L-aspartate => pantothenate (module M00119, partly present)
1) L-Valine <=> 3-Methyl-2-oxobutanoic acid. L-Valine + 2-Oxoglutarate <=> 3-Methyl-2-oxobutanoic acid + L-Glutamate (R01214, EC 2.6.1.42). Catalysed by branched-chain amino acid aminotransferase: BN418_1187.
2) 3-Methyl-2-oxobutanoic acid => 2-Dehydropantoate. 5,10-Methylenetetrahydrofolate + 3-Methyl-2-oxobutanoic acid + H2O <=> Tetrahydrofolate + 2-Dehydropantoate (R01226, EC 2.1.2.11). Catalysed by 3-methyl-2-oxobutanoate hydroxymethyltransferase: BN418_2284.
3) 2-Dehydropantoate => (R)-Pantoate. Reaction R02472. No gene is listed for this step.
4) New starting compound: L-Aspartate => beta-Alanine. L-Aspartate <=> beta-Alanine + CO2 (R00489, EC 4.1.1.11). Catalysed by aspartate 1-decarboxylase: BN418_2282.
5) (R)-Pantoate + beta-Alanine => Pantothenate. ATP + (R)-Pantoate + beta-Alanine <=> AMP + Diphosphate + Pantothenate (R02473, EC 6.3.2.1). Catalysed by pantoate--beta-alanine ligase: BN418_2283.

## Further reactions
  5-Amino-6-(5'-phospho-D-ribitylamino)uracil => 5-Amino-6-(1-D-ribitylamino)uracil. 5-Amino-6-(5'-phospho-D-ribitylamino)uracil + H2O <=> 5-Amino-6-(1-D-ribitylamino)uracil + Orthophosphate (R07280, EC 3.1.3.104). Catalysed by 5-amino-6-(5-phospho-D-ribitylamino)uracil phosphatase: BN418_2717.
  Riboflavin => FMN. ATP + Riboflavin <=> ADP + FMN (R00549, EC 2.7.1.26). Catalysed by riboflavin kinase / FMN adenylyltransferase: BN418_1567.
  FMN => FAD. ATP + FMN <=> Diphosphate + FAD (R00161, EC 2.7.7.2). Catalysed by riboflavin kinase / FMN adenylyltransferase: BN418_1567.
  Adenylyl-[sulfur-carrier protein] => Thiocarboxy-[sulfur-carrier protein]. [Enzyme]-S-sulfanylcysteine + Adenylyl-[sulfur-carrier protein] + Reduced acceptor <=> AMP + Thiocarboxy-[sulfur-carrier protein] + [Enzyme]-cysteine + Acceptor (R07461, EC 2.8.1.4). Catalysed by tRNA uracil 4-sulfurtransferase: BN418_1869.
  2-Methoxy-6-all-trans-polyprenyl-1,4-benzoquinol => 5-Methoxy-2-methyl-3-(all-trans-polyprenyl)benzene-1,4-diol. S-Adenosyl-L-methionine + 2-Methoxy-6-all-trans-polyprenyl-1,4-benzoquinol <=> S-Adenosyl-L-homocysteine + 5-Methoxy-2-methyl-3-(all-trans-polyprenyl)benzene-1,4-diol (R09737, EC 2.1.1.201). Catalysed by demethylmenaquinone methyltransferase / 2-methoxy-6-polyprenyl-1,4-benzoquinol methylase: BN418_2320.
  D-Fructose 6-phosphate => D-Mannose 6-phosphate. D-Mannose 6-phosphate <=> D-Fructose 6-phosphate (R00772, EC 5.3.1.8). Catalysed by mannose-6-phosphate isomerase: BN418_2540.
  7,8-Dihydroneopterin => 6-(Hydroxymethyl)-7,8-dihydropterin. 7,8-Dihydroneopterin <=> Glycolaldehyde + 6-(Hydroxymethyl)-7,8-dihydropterin (R03504, EC 4.1.2.25). Catalysed by 7,8-dihydroneopterin aldolase/epimerase/oxygenase: BN418_0237.
  6-(Hydroxymethyl)-7,8-dihydropterin => Dihydropteroate. 6-(Hydroxymethyl)-7,8-dihydropterin + 4-Aminobenzoate <=> Dihydropteroate + H2O (R03066, EC 2.5.1.15). Catalysed by dihydropteroate synthase: BN418_0236.
  6-Hydroxymethyl-7,8-dihydropterin diphosphate => Dihydropteroate. 6-Hydroxymethyl-7,8-dihydropterin diphosphate + 4-Aminobenzoate <=> Diphosphate + Dihydropteroate (R03067, EC 2.5.1.15). Catalysed by dihydropteroate synthase: BN418_0236.
  Dihydropteroate => Dihydrofolate. ATP + Dihydropteroate + L-Glutamate <=> ADP + Orthophosphate + Dihydrofolate (R02237, EC 6.3.2.12, 6.3.2.17). Catalysed by dihydrofolate synthase / folylpolyglutamate synthase: BN418_1814.
  Dihydrofolate <=> Tetrahydrofolate. Tetrahydrofolate + NAD+ <=> Dihydrofolate + NADH + H+ (R00936, EC 1.5.1.3). Catalysed by dihydrofolate reductase: BN418_2254.
  Dihydrofolate <=> Tetrahydrofolate. Tetrahydrofolate + NADP+ <=> Dihydrofolate + NADPH + H+ (R00939, EC 1.5.1.3). Catalysed by dihydrofolate reductase: BN418_2254.
  D-Glucose 1-phosphate => UDP-glucose. UTP + D-Glucose 1-phosphate <=> Diphosphate + UDP-glucose (R00289, EC 2.7.7.9). Catalysed by UTP--glucose-1-phosphate uridylyltransferase: BN418_1296.
  2-Oxo-3-hydroxy-4-phosphobutanoate <=> O-Phospho-4-hydroxy-L-threonine. O-Phospho-4-hydroxy-L-threonine + 2-Oxoglutarate <=> 2-Oxo-3-hydroxy-4-phosphobutanoate + L-Glutamate (R05085, EC 2.6.1.52). Catalysed by phosphoserine aminotransferase: BN418_3349.
  Thiamine => Thiamin diphosphate. ATP + Thiamine <=> AMP + Thiamin diphosphate (R00619, EC 2.7.6.2). Catalysed by thiamine pyrophosphokinase: BN418_2186.
  Dihydrolipoylprotein => Enzyme N6-(dihydrolipoyl)lysine. Dihydrolipoylprotein + Lipoyl-carrier protein E2 <=> Glycine cleavage system H + Enzyme N6-(dihydrolipoyl)lysine (R12432, EC 2.3.1.204). Catalysed by lipoyl-[GcvH]:protein N-lipoyltransferase: BN418_3034.
  D-Ribose 5-phosphate + D-Glyceraldehyde 3-phosphate + L-Glutamine => Pyridoxal phosphate. D-Ribose 5-phosphate + D-Glyceraldehyde 3-phosphate + L-Glutamine <=> Pyridoxal phosphate + L-Glutamate + 3 H2O + Orthophosphate (R10089, EC 4.3.3.6). Catalysed by pyridoxal 5'-phosphate synthase pdxS subunit: BN418_2528; pyridoxal 5'-phosphate synthase pdxT subunit: BN418_2529.
  Chorismate => 4-Amino-4-deoxychorismate. Chorismate + L-Glutamine <=> 4-Amino-4-deoxychorismate + L-Glutamate (R01716, EC 2.6.1.85). Catalysed by para-aminobenzoate synthetase / 4-amino-4-deoxychorismate lyase: BN418_3257.
  4-Amino-4-deoxychorismate => 4-Aminobenzoate. 4-Amino-4-deoxychorismate <=> 4-Aminobenzoate + Pyruvate (R05553, EC 4.1.3.38). Catalysed by para-aminobenzoate synthetase / 4-amino-4-deoxychorismate lyase: BN418_3257.
  Phylloquinone => Phylloquinol. Phylloquinone + NADH + H+ <=> Phylloquinol + NAD+ (R03816, EC 1.6.5.2). Catalysed by NAD(P)H dehydrogenase (quinone): BN418_2150; NAD(P)H dehydrogenase (quinone): BN418_0511.
  Heme => Heme O. Heme + H2O + trans,trans-Farnesyl diphosphate <=> Heme O + Diphosphate (R07411, EC 2.5.1.141). Catalysed by heme o synthase: BN418_2474.
  GTP => 7,8-Dihydroneopterin 3'-triphosphate. GTP + H2O <=> 7,8-Dihydroneopterin 3'-triphosphate + Formate (R00424, EC 3.5.4.16). Catalysed by GTP cyclohydrolase IA: BN418_2322.
  Menaquinone => Menaquinol. Menaquinone + H+ + NADH <=> Menaquinol + NAD+ (R02964, EC 1.6.5.2). Catalysed by NAD(P)H dehydrogenase (quinone): BN418_2150; NAD(P)H dehydrogenase (quinone): BN418_0511.
  NAD+ => NADP+. ATP + NAD+ <=> ADP + NADP+ (R00104, EC 2.7.1.23). Catalysed by NAD+ kinase: BN418_1174, BN418_1863.
  Dihydrofolate <=> Folate. Dihydrofolate + NAD+ <=> Folate + NADH + H+ (R02235, EC 1.5.1.3). Catalysed by dihydrofolate reductase: BN418_2254.
  Folate => Tetrahydrofolate. Tetrahydrofolate + 2 NAD+ <=> Folate + 2 NADH + 2 H+ (R00937, EC 1.5.1.3). Catalysed by dihydrofolate reductase: BN418_2254.
  Tetrahydrofolate <=> THF-L-glutamate. ATP + Tetrahydrofolate + L-Glutamate <=> ADP + Orthophosphate + THF-L-glutamate (R00942, EC 6.3.2.17). Catalysed by dihydrofolate synthase / folylpolyglutamate synthase: BN418_1814.
  Folate => Tetrahydrofolate. Tetrahydrofolate + 2 NADP+ <=> Folate + 2 NADPH + 2 H+ (R00940, EC 1.5.1.3). Catalysed by dihydrofolate reductase: BN418_2254.
  Dihydrofolate <=> Folate. Dihydrofolate + NADP+ <=> Folate + NADPH + H+ (R02236, EC 1.5.1.3). Catalysed by dihydrofolate reductase: BN418_2254.
  Enzyme N6-(dihydrolipoyl)lysine <=> Enzyme N6-(lipoyl)lysine. Enzyme N6-(dihydrolipoyl)lysine + NAD+ <=> Enzyme N6-(lipoyl)lysine + NADH + H+ (R07618, EC 1.8.1.4). Catalysed by dihydrolipoyl dehydrogenase: BN418_1273, BN418_1610.
  L-Methionine => S-Adenosyl-L-methionine. Orthophosphate + Diphosphate + S-Adenosyl-L-methionine <=> ATP + L-Methionine + H2O (R00177, EC 2.5.1.6). Catalysed by S-adenosylmethionine synthetase: BN418_1968.
  Nicotinamide => Nicotinate. Nicotinamide + H2O <=> Nicotinate + Ammonia (R01268, EC 3.5.1.19). Catalysed by nicotinamidase/pyrazinamidase: BN418_3040.
  Nicotinate => Nicotinate D-ribonucleotide. Nicotinate D-ribonucleotide + Diphosphate + ADP + Orthophosphate <=> Nicotinate + 5-Phospho-alpha-D-ribose 1-diphosphate + ATP + H2O + H+ (R01724, EC 6.3.4.21). Catalysed by nicotinate phosphoribosyltransferase: BN418_1312.
  Cob(I)alamin => Cobamide coenzyme. ATP + Cob(I)alamin <=> Triphosphate + Cobamide coenzyme (R01492, EC 2.5.1.154, 2.5.1.17). Catalysed by cob(I)alamin adenosyltransferase: BN418_1422; ethanolamine utilization cobalamin adenosyltransferase: BN418_1385.
  L-Cysteine => [Enzyme]-S-sulfanylcysteine. [Enzyme]-cysteine + L-Cysteine <=> [Enzyme]-S-sulfanylcysteine + L-Alanine (R07460, EC 2.8.1.7). Catalysed by cysteine desulfurase: BN418_1775, BN418_1870, BN418_2435.
  Octanoic acid => [Lipoyl-carrier protein E2]-N6-octanoyl-L-lysine. ATP + Octanoic acid + Lipoyl-carrier protein E2 <=> [Lipoyl-carrier protein E2]-N6-octanoyl-L-lysine + AMP + Diphosphate (R12429, EC 6.3.1.20). Catalysed by lipoate---protein ligase: BN418_0882, BN418_1132, BN418_1133.
  7,8-Dihydrobiopterin => Tetrahydrobiopterin. Tetrahydrobiopterin + NADP+ <=> 7,8-Dihydrobiopterin + NADPH + H+ (R11765, EC 1.5.1.3). Catalysed by dihydrofolate reductase: BN418_2254.
  THF-polyglutamate <=> THF-polyglutamate. ATP + THF-polyglutamate(n) + L-Glutamate <=> ADP + Orthophosphate + THF-polyglutamate(n+1) (R04241, EC 6.3.2.17). Catalysed by dihydrofolate synthase / folylpolyglutamate synthase: BN418_1814.

## Other genes on the map
  BN418_0238: 2-amino-4-hydroxy-6-hydroxymethyldihydropteridinepyrophosphokinase [K00950; EC 2.7.6.3]

## Modules complete in this genome
  Adenine ribonucleotide biosynthesis, IMP => ADP,ATP (M00049)
  Pyrimidine ribonucleotide biosynthesis, UMP => UDP/UTP,CDP/CTP (M00052)
  C1-unit interconversion, prokaryotes (M00140)
  Menaquinone biosynthesis, chorismate (+ polyprenyl-PP) => menaquinol (M00116)
  Coenzyme A biosynthesis, pantothenate => CoA (M00120)
  Molybdenum cofactor biosynthesis, GTP => molybdenum cofactor (M00880)
  Pyridoxal phosphate biosynthesis, R5P + glyceraldehyde-3P + glutamine => pyridoxal-P (M00916)
